AGORA2 Escherichia coli KTE87: Steroid metabolism
Organism: Escherichia coli KTE87
3 reactions and 5 genes.

1. 3alpha,7alpha,24-trihydroxy-5beta-cholestanoyl-CoA oxidoreductase (NAD)
   25(S)-trihydroxycoprostanoyl-CoA + NAD+ <-> 3a,7a-Dihydroxy-5b-24-oxocholestanoyl-CoA + H+ + NADH  (cytosol)
   Genes: A1W7_RS01840 or A1W7_RS09815

2. 11-Deoxycorticosterone ketol-isomerase
   11-deoxycorticosterone <-> 20-Hydroxy-3-oxopregn-4-en-21-al  (cytosol)
   Genes: WP_000724179.1 or A1W7_RS07900

3. Steryl-Sulfatase, EC 3.1.6.2
   3beta-hydroxyandrost-5-en-17-one 3-sulfate(1-) + H2O -> 3beta-hydroxyandrost-5-en-17-one + H+ + sulfate  (cytosol)
   Genes: A1W7_RS02730
   KEGG R03404; MetaNetX MNXR104605